De Novo Triacylglycerol Biosynthesis TG(20:1(11Z)/18:3(6Z,9Z,12Z)/24:1(15Z)) (SMP0022822, PW023697)

Organism: Homo sapiens
Category: Metabolic

Description
A triglyceride (TG, triacylglycerol, TAG, or triacylglyceride) is an ester derived from glycerol and three fatty acids. Triglycerides are the main constituents of body fat in humans and other animals, as well as vegetable fat. They are also present in the blood to enable the bidirectional transference of adipose fat and blood glucose from the liver, and are a major component of human skin oils. (Wikipedia) De novo biosynthesis of triglycerides is also known as the phosphatidic acid pathway, and it is mainly associated with the liver and adipose tissue. All membrane-localized enzymes are coloured dark green in the image. First, dihydroxyacetone phosphate (or glycerone phosphate) from glycolysis is used by the cytosolic enzyme glycerol-3-phosphate dehydrogenase [NAD(+)] to synthesize sn-glycerol 3-phosphate. Second, the mitochondrial outer membrane enzyme glycerol-3-phosphate acyltransferase esterifies an acyl-group to the sn-1 position of sn-glycerol 3-phosphate to form 1-acyl-sn-glycerol 3-phosphate (lysophosphatidic acid or LPA). The next three steps are localized to the endoplasmic reticulum membrane. The enzyme 1-acyl-sn-glycerol-3-phosphate acyltransferase converts LPA into phosphatidic acid (1,2-diacyl-sn-glycerol 3-phosphate) by esterifying an acyl-group to the sn-2 position of the glycerol backbone. Next, magnesium-dependent phosphatidate phosphatase catalyzes the conversion of phosphatidic acid into diacylglycerol. Last, the enzyme diacylglycerol O-acyltransferase synthesizes triacylglycerol from diacylglycerol and a fatty acyl-CoA.

Proteins
Glycerol-3-phosphate acyltransferase 1, mitochondrial (GPAM, Q9HCL2); Glycerol-3-phosphate dehydrogenase [NAD(+)], cytoplasmic (GPD1, P21695); 1-acyl-sn-glycerol-3-phosphate acyltransferase alpha (AGPAT1, Q99943); Diacylglycerol O-acyltransferase 1 (DGAT1, O75907); Phosphatidate phosphatase LPIN1 (LPIN1, Q14693)

Metabolites
Coenzyme A; DG(20:1(11Z)/18:3(6Z,9Z,12Z)/0:0); Dihydroxyacetone phosphate; Glycerol 3-phosphate; Gondoyl-CoA; Hydrogen Ion; LPA(20:1(11Z)/0:0); NAD; NADH; Nervonoyl-CoA; PA(20:1(11Z)/18:3(6Z,9Z,12Z)); Phosphate; TG(20:1(11Z)/18:3(6Z,9Z,12Z)/24:1(15Z)); Water; gamma-Linolenoyl-CoA

Reactions
1. NADH + Dihydroxyacetone phosphate + Hydrogen Ion => NAD + Glycerol 3-phosphate; enzyme: Glycerol-3-phosphate dehydrogenase [NAD(+)], cytoplasmic (GPD1)
2. Gondoyl-CoA + Glycerol 3-phosphate => Coenzyme A + LPA(20:1(11Z)/0:0); enzyme: Glycerol-3-phosphate acyltransferase 1, mitochondrial (GPAM)
3. LPA(20:1(11Z)/0:0) + gamma-Linolenoyl-CoA => Coenzyme A + PA(20:1(11Z)/18:3(6Z,9Z,12Z)); enzyme: 1-acyl-sn-glycerol-3-phosphate acyltransferase alpha (AGPAT1)
4. Water + PA(20:1(11Z)/18:3(6Z,9Z,12Z)) => DG(20:1(11Z)/18:3(6Z,9Z,12Z)/0:0) + Phosphate; enzyme: Phosphatidate phosphatase LPIN1 (LPIN1)
5. Nervonoyl-CoA + DG(20:1(11Z)/18:3(6Z,9Z,12Z)/0:0) => Coenzyme A + TG(20:1(11Z)/18:3(6Z,9Z,12Z)/24:1(15Z)); enzyme: Diacylglycerol O-acyltransferase 1 (DGAT1)

Linked pathways
Glycolysis via Dihydroxyacetone phosphate

References
PMID 18238778, PMID 21873652, PMID 16214399, PMID 8944226, PMID 24549054, PMID 7772607, PMID 14702039, PMID 17974005